1540.0 (lanl/friendlyNets): Vitamin B6 metabolism
Organism: Metaclostridioides mangenotii
8 reactions and 6 genes.
The model file names no subsystems; reactions are grouped by the subsystem or pathway that their identifiers have in BiGG, VMH, KEGG or MetaCyc, so a group may be only a fragment of its pathway.

1. NAD-dependent threonine 4-phosphate dehydrogenase, EC 1.1.1.262
   4-(Phosphonooxy)-threonine + NAD ⇌ 2-Amino-3-oxo-4-phosphonooxybutyrate + NADH + H+  (cytosol)
   Genes: WP_257431461.1

2. ATP:pyridoxal 5'-phosphotransferase, EC 2.7.1.35
   Pyridoxal + ATP → ADP + Pyridoxal phosphate + H+  (cytosol)
   Genes: WP_257431086.1

3. O-Phospho-4-hydroxy-L-threonine phospho-lyase (adding water), EC 4.2.3.1
   H2O + 4-(Phosphonooxy)-threonine → 4-Hydroxy-L-threonine + Phosphate  (cytosol)
   Genes: WP_257432533.1

4. ATP:pyridoxine 5'-phosphotransferase, EC 2.7.1.-, 2.7.1.35
   Pyridoxol + ATP → Pyridoxine phosphate + ADP + H+  (cytosol)
   Genes: WP_257431086.1

5. Pyridoxine 5-phosphate:oxygen oxidoreductase (deaminating), EC 1.4.3.5
   O2 + Pyridoxine phosphate → Pyridoxal phosphate + H2O2  (cytosol)
   Genes: WP_257430966.1

6. ATP:pyridoxal 5'-phosphotransferase, EC 2.7.1.35
   PM + ATP → ADP + H+ + Pyridoxamine phosphate  (cytosol)
   Genes: WP_257431086.1

7. Pyridoxamine-5'-phosphate:oxygen oxidoreductase (deaminating), EC 1.4.3.5
   Pyridoxamine phosphate + H2O + O2 → Pyridoxal phosphate + NH3 + H2O2  (cytosol)
   Genes: WP_257430966.1

8. Pyridoxal 5-phosphate synthase
   L-Glutamine + Glyceraldehyde3-phosphate + D-Ribulose5-phosphate → 3 H2O + Phosphate + Pyridoxal phosphate + L-Glutamate + H+  (cytosol)
   Genes: WP_257432754.1 or WP_257432752.1

Genes: WP_257430966.1, WP_257431461.1, WP_257431086.1, WP_257432533.1, WP_257432754.1, WP_257432752.1